Amino sugar and nucleotide sugar metabolism in Komagataeibacter medellinensis NBRC 3288
Subsystem of KBase model GCF_000182745.2, a genome-scale metabolic model of Komagataeibacter medellinensis NBRC 3288. It holds 8 reactions and 7 genes.
The model file names no subsystems; reactions are grouped by the subsystem or pathway that their identifiers have in BiGG, VMH, KEGG or MetaCyc, so a group may be only a fragment of its pathway.

reaction | equation | compartment | EC | gene rule | PMID
rxn01484_c0: N-Acetyl-D-glucosamine-6-phosphate amidohydrolase | H2O + N-Acetyl-D-glucosamine 6-phosphate <=> Acetate + D-Glucosamine phosphate | cytosol | 3.5.1.25 | GLX_RS02170 | -
rxn01485_c0: D-Glucosamine 1-phosphate 1,6-phosphomutase | D-Glucosamine1-phosphate <=> D-Glucosamine phosphate | cytosol | 5.4.2.10 | GLX_RS07000 | -
rxn02285_c0: UDP-N-acetylmuramate:NADP+ oxidoreductase | NADP + UDP-MurNAc <=> NADPH + H+ + UDP-N-acetylglucosamine enolpyruvate | cytosol | 1.1.1.158, 1.3.1.98 | GLX_RS04305 | -
rxn00461_c0: Phosphoenolpyruvate:UDP-N-acetyl-D-glucosamine 1-carboxyvinyl-transferase | UDP-N-acetylglucosamine + Phosphoenolpyruvate <=> Phosphate + UDP-N-acetylglucosamine enolpyruvate | cytosol | 2.5.1.7 | GLX_RS06775 | -
rxn00016_c0: chitobiose N-acetylglucosaminohydrolase | H2O + Chitobiose => 2 N-Acetyl-D-glucosamine | cytosol | 3.2.1.52 | GLX_RS14465 | -
rxn00897_c0: N-acetyl-D-glucosamine 2-epimerase | N-Acetyl-D-glucosamine <=> N-Acetyl-D-mannosamine | cytosol | 2.7.1.59, 5.1.3.8 | GLX_RS01835 | -
rxn03638_c0: Acetyl-CoA:D-glucosamine-1-phosphate N-acetyltransferase | Acetyl-CoA + D-Glucosamine1-phosphate => CoA + H+ + N-Acetyl-D-glucosamine1-phosphate | cytosol | 2.3.1.157 | GLX_RS00030 | -
rxn00293_c0: UTP:N-acetyl-alpha-D-glucosamine-1-phosphate uridylyltransferase | UTP + N-Acetyl-D-glucosamine1-phosphate <=> PPi + UDP-N-acetylglucosamine | cytosol | 2.7.7.23 | GLX_RS00030 | -